# Biosynthesis of nucleotide sugars - Acanthamoeba castellanii
KEGG pathway acan01250
Organism: Acanthamoeba castellanii (Eukaryotes > Protists > Amoebozoa > Acanthamoeba)
Projected from a reference pathway through KEGG orthologs, so not all of it need apply to this organism.
Class: Pathway map

UDP-Glc biosynthesis, Glc => UDP-Glc (module M00549, complete in this genome):
(1) alpha-D-Glucose => alpha-D-Glucose 6-phosphate. ATP + alpha-D-Glucose <=> ADP + alpha-D-Glucose 6-phosphate (R01786, EC 2.7.1.2). Catalysed by glucokinase: ACA1_177380.
(2) alpha-D-Glucose 6-phosphate => D-Glucose 1-phosphate. D-Glucose 1-phosphate <=> alpha-D-Glucose 6-phosphate (R00959, EC 5.4.2.2). Catalysed by phosphoglucomutase: ACA1_042250; phosphoglucomutase / phosphopentomutase: ACA1_038550.
(3) D-Glucose 1-phosphate => UDP-glucose. UTP + D-Glucose 1-phosphate <=> Diphosphate + UDP-glucose (R00289, EC 2.7.7.9). Catalysed by UTP--glucose-1-phosphate uridylyltransferase: ACA1_036900, ACA1_187280, ACA1_222730.

UDP-L-Rha biosynthesis, UDP-Glc => UDP-L-Rha (module M01021, complete in this genome):
(1) UDP-glucose => UDP-4-dehydro-6-deoxy-D-glucose. UDP-glucose <=> UDP-4-dehydro-6-deoxy-D-glucose + H2O (R00293, EC 4.2.1.76). Catalysed by UDP-glucose 4,6-dehydratase: ACA1_139010, ACA1_227780.
(2) UDP-4-dehydro-6-deoxy-D-glucose <=> UDP-4-keto-rhamnose (R08704, EC 1.1.1.-, 5.1.3.-). Catalysed by 3,5-epimerase/4-reductase: ACA1_275440.
(3) UDP-4-keto-rhamnose => UDP-L-rhamnose. UDP-4-keto-rhamnose + NADPH + H+ <=> UDP-L-rhamnose + NADP+ (R08705, EC 1.1.1.-). Catalysed by 3,5-epimerase/4-reductase: ACA1_275440.

GDP-Man biosynthesis, Fru-6P => GDP-Man (module M01000, complete in this genome):
(1) D-Fructose 6-phosphate <=> D-Mannose 6-phosphate. D-Mannose 6-phosphate <=> D-Fructose 6-phosphate (R00772, EC 5.3.1.8). Catalysed by mannose-6-phosphate isomerase: ACA1_054360.
(2) D-Mannose 6-phosphate <=> D-Mannose 1-phosphate (R01818, EC 5.4.2.8). Catalysed by phosphomannomutase: ACA1_251350.
(3) D-Mannose 1-phosphate => GDP-mannose. GTP + D-Mannose 1-phosphate <=> Diphosphate + GDP-mannose (R00885, EC 2.7.7.13). Catalysed by mannose-1-phosphate guanylyltransferase: ACA1_295690, ACA1_367300.

UDP-GlcA/GalA biosynthesis, UDP-Glc => UDP-GlcA => UDP-GalA (module M00999, complete in this genome):
(1) UDP-glucose => UDP-glucuronate. UDP-glucose + H2O + 2 NAD+ <=> UDP-glucuronate + 2 NADH + 2 H+ (R00286, EC 1.1.1.22). Catalysed by UDPglucose 6-dehydrogenase: ACA1_139810.
(2) UDP-glucuronate <=> UDP-D-galacturonate (R01385, EC 5.1.3.6). Catalysed by UDP-glucuronate 4-epimerase: ACA1_042280.

GDP-L-Fuc biosynthesis, L-Fuc => GDP-L-Fuc (module M01001, complete in this genome):
(1) L-Fucose => L-Fucose 1-phosphate. ATP + L-Fucose <=> ADP + L-Fucose 1-phosphate (R03161, EC 2.7.1.52). Catalysed by fucokinase: ACA1_232880.
(2) L-Fucose 1-phosphate => GDP-L-fucose. GTP + L-Fucose 1-phosphate <=> Diphosphate + GDP-L-fucose (R01951, EC 2.7.7.30). Catalysed by fucose-1-phosphate guanylyltransferase: ACA1_001300.

UDP-GlcNAc biosynthesis, eukaryotes, Fru-6P => UDP-GlcNAc (module M00892, partly present):
(1) D-Fructose 6-phosphate => D-Glucosamine 6-phosphate. L-Glutamine + D-Fructose 6-phosphate <=> L-Glutamate + D-Glucosamine 6-phosphate (R00768, EC 2.6.1.16). Catalysed by glutamine---fructose-6-phosphate transaminase (isomerizing): ACA1_060620.
(2) D-Glucosamine 6-phosphate => N-Acetyl-D-glucosamine 6-phosphate. Acetyl-CoA + D-Glucosamine 6-phosphate <=> CoA + N-Acetyl-D-glucosamine 6-phosphate (R02058, EC 2.3.1.4). Catalysed by glucosamine-phosphate N-acetyltransferase: ACA1_219740.
(3) N-Acetyl-D-glucosamine 6-phosphate => N-Acetyl-alpha-D-glucosamine 1-phosphate. Reaction R08193. No gene is listed for this step.
(4) N-Acetyl-alpha-D-glucosamine 1-phosphate => UDP-N-acetyl-alpha-D-glucosamine. UTP + N-Acetyl-alpha-D-glucosamine 1-phosphate <=> Diphosphate + UDP-N-acetyl-alpha-D-glucosamine (R00416, EC 2.7.7.23). Catalysed by UDP-N-acetylglucosamine/UDP-N-acetylgalactosamine diphosphorylase: ACA1_256620.

Further reactions:
  N-Acetyl-alpha-D-galactosamine 1-phosphate => UDP-N-acetyl-D-galactosamine. UTP + N-Acetyl-alpha-D-galactosamine 1-phosphate <=> Diphosphate + UDP-N-acetyl-D-galactosamine (R10183, EC 2.7.7.83). Catalysed by UDP-N-acetylglucosamine/UDP-N-acetylgalactosamine diphosphorylase: ACA1_256620.
  UDP-glucuronate => UDP-D-xylose. UDP-glucuronate <=> UDP-D-xylose + CO2 (R01384, EC 4.1.1.35). Catalysed by UDP-glucuronate decarboxylase: ACA1_070030.
  myo-Inositol => D-Glucuronate. myo-Inositol + Oxygen <=> D-Glucuronate + H2O (R01184, EC 1.13.99.1). Catalysed by inositol oxygenase: ACA1_031960.
  N-Acetyl-D-glucosamine => N-Acetyl-D-glucosamine 6-phosphate. ATP + N-Acetyl-D-glucosamine <=> ADP + N-Acetyl-D-glucosamine 6-phosphate (R01201, EC 2.7.1.59). Catalysed by N-acetylglucosamine kinase: ACA1_154210.
  alpha-D-Galactose 1-phosphate => UDP-alpha-D-galactose. UDP-glucose + alpha-D-Galactose 1-phosphate <=> D-Glucose 1-phosphate + UDP-alpha-D-galactose (R00955, EC 2.7.7.12). Catalysed by UDPglucose--hexose-1-phosphate uridylyltransferase: ACA1_317070.
  GDP-4-dehydro-6-deoxy-D-mannose => GDP-L-fucose. GDP-L-fucose + NADP+ <=> GDP-4-dehydro-6-deoxy-D-mannose + NADPH + H+ (R05692, EC 1.1.1.271). Catalysed by GDP-L-fucose synthase: ACA1_118490, ACA1_118600.
  GDP-mannose <=> GDP-L-galactose (R00889, EC 5.1.3.18). Catalysed by GDP-D-mannose 3', 5'-epimerase: ACA1_183570.
  GDP-mannose <=> GDP-L-gulose (R07672, EC 5.1.3.18). Catalysed by GDP-D-mannose 3', 5'-epimerase: ACA1_183570.
  alpha-D-Glucose 6-phosphate <=> D-Fructose 6-phosphate (R13199, EC 5.3.1.9). Catalysed by glucose-6-phosphate isomerase: ACA1_066870.
  D-Fructose => D-Fructose 6-phosphate. ATP + D-Fructose <=> ADP + D-Fructose 6-phosphate (R00760, EC 2.7.1.4). Catalysed by fructokinase: ACA1_241720, ACA1_353580.
  N-Acetyl-D-galactosamine => N-Acetyl-alpha-D-galactosamine 1-phosphate. N-Acetyl-D-galactosamine + ATP <=> N-Acetyl-alpha-D-galactosamine 1-phosphate + ADP (R08967, EC 2.7.1.157). Catalysed by N-acetylgalactosamine kinase: ACA1_074450, ACA1_107480.

Modules complete in this genome:
  UDP-Glc biosynthesis, Glc => UDP-Glc (M00549)
  UDP-GlcA/GalA biosynthesis, UDP-Glc => UDP-GlcA => UDP-GalA (M00999)
  UDP-L-Rha biosynthesis, UDP-Glc => UDP-L-Rha (M01021)
  GDP-L-Fuc biosynthesis, L-Fuc => GDP-L-Fuc (M01001)
  GDP-Man biosynthesis, Fru-6P => GDP-Man (M01000)
